A KEGG organism pathway
Organism: Xanthomonas citri pv. citri MN10 (Prokaryotes > Bacteria > other Gammaproteobacteria > Xanthomonas) (part 1 of 2)
Genes are placed on KEGG's reference pathway by orthology. The organism may not use every step.

[Reaction sequence 1]
1. L-Glutamate => L-Glutamyl-tRNA(Glu). tRNA(Glu) + L-Glutamate + ATP <=> L-Glutamyl-tRNA(Glu) + Diphosphate + AMP (R05578, EC 6.1.1.17). Catalysed by glutamyl-tRNA synthetase: J162_03016.
2. L-Glutamyl-tRNA(Glu) => (S)-4-Amino-5-oxopentanoate. L-Glutamyl-tRNA(Glu) + NADPH + H+ <=> (S)-4-Amino-5-oxopentanoate + tRNA(Glu) + NADP+ (R04109, EC 1.2.1.70). Catalysed by glutamyl-tRNA reductase: J162_01067.
3. (S)-4-Amino-5-oxopentanoate => 5-Aminolevulinate. 5-Aminolevulinate <=> (S)-4-Amino-5-oxopentanoate (R02272, EC 5.4.3.8). Catalysed by glutamate-1-semialdehyde 2,1-aminomutase: J162_03584, J162_04378.
4. 5-Aminolevulinate => Porphobilinogen. 2 5-Aminolevulinate <=> Porphobilinogen + 2 H2O (R00036, EC 4.2.1.24). Catalysed by porphobilinogen synthase: J162_04172.
5. Porphobilinogen => Hydroxymethylbilane. 4 Porphobilinogen + H2O <=> Hydroxymethylbilane + 4 Ammonia (R00084, EC 2.5.1.61). Catalysed by hydroxymethylbilane synthase: J162_00740.
6. Hydroxymethylbilane => Uroporphyrinogen III. Hydroxymethylbilane <=> Uroporphyrinogen III + H2O (R03165, EC 4.2.1.75). Catalysed by uroporphyrinogen-III synthase: J162_00330.
7. Uroporphyrinogen III => Coproporphyrinogen III. Uroporphyrinogen III <=> Coproporphyrinogen III + 4 CO2 (R03197, EC 4.1.1.37). Catalysed by uroporphyrinogen decarboxylase: J162_03178.
8. Coproporphyrinogen III => Protoporphyrinogen IX. Coproporphyrinogen III + Oxygen <=> Protoporphyrinogen IX + 2 CO2 + 2 H2O (R03220, EC 1.3.3.3). Catalysed by coproporphyrinogen III oxidase: J162_04242.
9. Protoporphyrinogen IX => Protoporphyrin. Protoporphyrinogen IX + 3 Acceptor <=> Protoporphyrin + 3 Reduced acceptor (R12605, EC 1.3.99.-). Catalysed by protoporphyrinogen IX oxidase: J162_01544.
10. Protoporphyrin => Heme. Protoporphyrin + Fe2+ <=> Heme + 2 H+ (R00310, EC 4.98.1.1). Catalysed by protoporphyrin/coproporphyrin ferrochelatase: J162_04358.

[Reaction sequence 2]
1. Cob(II)yrinate a,c diamide => Adenosyl cobyrinate a,c diamide. 2 ATP + 2 Cob(II)yrinate a,c diamide + [Reduced NADPH---hemoprotein reductase] <=> 2 Triphosphate + 2 Adenosyl cobyrinate a,c diamide + [Oxidized NADPH---hemoprotein reductase] (R12184, EC 2.5.1.17). Catalysed by cob(I)alamin adenosyltransferase: J162_00993; cob(I)alamin adenosyltransferase: J162_03352.
2. Adenosyl cobyrinate a,c diamide => Adenosyl cobyrinate hexaamide. Adenosyl cobyrinate a,c diamide + 4 L-Glutamine + 4 ATP + 4 H2O <=> Adenosyl cobyrinate hexaamide + 4 L-Glutamate + 4 Orthophosphate + 4 ADP (R05225, EC 6.3.5.10). Catalysed by adenosylcobyric acid synthase: J162_03349.
3. Adenosyl cobyrinate hexaamide => Adenosyl cobinamide. ATP + Adenosyl cobyrinate hexaamide + (R)-1-Aminopropan-2-ol <=> ADP + Orthophosphate + Adenosyl cobinamide (R07302, EC 6.3.1.10). Catalysed by cobalamin biosynthesis protein CobC: J162_03350; adenosylcobinamide-phosphate synthase: J162_03351.
4. Adenosyl cobinamide => Adenosyl cobinamide phosphate. Adenosyl cobinamide + ATP <=> Adenosyl cobinamide phosphate + ADP (R05221, EC 2.7.1.156). Catalysed by adenosylcobinamide kinase / adenosylcobinamide-phosphate guanylyltransferase: J162_03348. Alternatively: Adenosyl cobinamide + GTP <=> Adenosyl cobinamide phosphate + GDP (R06558, EC 2.7.1.156). Catalysed by adenosylcobinamide kinase / adenosylcobinamide-phosphate guanylyltransferase: J162_03348.
  Alternative to steps 3-4: Adenosyl cobyrinate hexaamide => Adenosyl cobinamide phosphate. Adenosyl cobyrinate hexaamide + D-1-Aminopropan-2-ol O-phosphate + ATP <=> Adenosyl cobinamide phosphate + ADP + Orthophosphate (R06529, EC 6.3.1.10). Catalysed by cobalamin biosynthesis protein CobC: J162_03350; adenosylcobinamide-phosphate synthase: J162_03351.
5. Adenosyl cobinamide phosphate => Adenosine-GDP-cobinamide. Adenosyl cobinamide phosphate + GTP <=> Adenosine-GDP-cobinamide + Diphosphate (R05222, EC 2.7.7.62). Catalysed by adenosylcobinamide kinase / adenosylcobinamide-phosphate guanylyltransferase: J162_03348.
6. New starting compound: Dimethylbenzimidazole => N1-(5-Phospho-alpha-D-ribosyl)-5,6-dimethylbenzimidazole. Nicotinate D-ribonucleotide + Dimethylbenzimidazole <=> Nicotinate + N1-(5-Phospho-alpha-D-ribosyl)-5,6-dimethylbenzimidazole + H+ (R04148, EC 2.4.2.21). Catalysed by nicotinate-nucleotide--dimethylbenzimidazole phosphoribosyltransferase: J162_03347.
7. N1-(5-Phospho-alpha-D-ribosyl)-5,6-dimethylbenzimidazole => alpha-Ribazole. N1-(5-Phospho-alpha-D-ribosyl)-5,6-dimethylbenzimidazole + H2O <=> alpha-Ribazole + Orthophosphate (R04594, EC 3.1.3.73). Catalysed by alpha-ribazole phosphatase: J162_03346.
8. Adenosine-GDP-cobinamide + alpha-Ribazole => Cobamide coenzyme. Cobamide coenzyme + GMP <=> Adenosine-GDP-cobinamide + alpha-Ribazole (R05223, EC 2.7.8.26). Catalysed by adenosylcobinamide-GDP ribazoletransferase: J162_03345.

[Reaction sequence 3]
1. GTP => 2,5-Diamino-6-(5-phospho-D-ribosylamino)pyrimidin-4(3H)-one. GTP + 4 H2O <=> Formate + 2,5-Diamino-6-(5-phospho-D-ribosylamino)pyrimidin-4(3H)-one + 2 Orthophosphate (R00425, EC 3.5.4.25). Catalysed by GTP cyclohydrolase II: J162_03947; 3,4-dihydroxy 2-butanone 4-phosphate synthase / GTP cyclohydrolase II: J162_00869.
2. 2,5-Diamino-6-(5-phospho-D-ribosylamino)pyrimidin-4(3H)-one => 5-Amino-6-(5'-phosphoribosylamino)uracil. 2,5-Diamino-6-(5-phospho-D-ribosylamino)pyrimidin-4(3H)-one + H2O <=> 5-Amino-6-(5'-phosphoribosylamino)uracil + Ammonia (R03459, EC 3.5.4.26). Catalysed by diaminohydroxyphosphoribosylaminopyrimidine deaminase / 5-amino-6-(5-phosphoribosylamino)uracil reductase: J162_00865.
3. 5-Amino-6-(5'-phosphoribosylamino)uracil => 5-Amino-6-(5'-phospho-D-ribitylamino)uracil. 5-Amino-6-(5'-phospho-D-ribitylamino)uracil + NADP+ <=> 5-Amino-6-(5'-phosphoribosylamino)uracil + NADPH + H+ (R03458, EC 1.1.1.193). Catalysed by diaminohydroxyphosphoribosylaminopyrimidine deaminase / 5-amino-6-(5-phosphoribosylamino)uracil reductase: J162_00865.
4. 5-Amino-6-(5'-phospho-D-ribitylamino)uracil => 5-Amino-6-(1-D-ribitylamino)uracil. 5-Amino-6-(5'-phospho-D-ribitylamino)uracil + H2O <=> 5-Amino-6-(1-D-ribitylamino)uracil + Orthophosphate (R07280, EC 3.1.3.104). Catalysed by FMN hydrolase / 5-amino-6-(5-phospho-D-ribitylamino)uracil phosphatase: J162_04118.
5. New starting compound: D-Ribulose 5-phosphate => L-3,4-Dihydroxybutan-2-one 4-phosphate. D-Ribulose 5-phosphate <=> L-3,4-Dihydroxybutan-2-one 4-phosphate + Formate (R07281, EC 4.1.99.12). Catalysed by 3,4-dihydroxy 2-butanone 4-phosphate synthase / GTP cyclohydrolase II: J162_00869.
6. 5-Amino-6-(1-D-ribitylamino)uracil + L-3,4-Dihydroxybutan-2-one 4-phosphate => 6,7-Dimethyl-8-(D-ribityl)lumazine. 5-Amino-6-(1-D-ribitylamino)uracil + L-3,4-Dihydroxybutan-2-one 4-phosphate <=> 6,7-Dimethyl-8-(D-ribityl)lumazine + 2 H2O + Orthophosphate (R04457, EC 2.5.1.78). Catalysed by 6,7-dimethyl-8-ribityllumazine synthase: J162_00870.
7. 6,7-Dimethyl-8-(D-ribityl)lumazine => Riboflavin. 2 6,7-Dimethyl-8-(D-ribityl)lumazine <=> Riboflavin + 5-Amino-6-(1-D-ribitylamino)uracil (R00066, EC 2.5.1.9). Catalysed by riboflavin synthase: J162_00868.
8. Riboflavin => FMN. ATP + Riboflavin <=> ADP + FMN (R00549, EC 2.7.1.26). Catalysed by riboflavin kinase / FMN adenylyltransferase: J162_01391.
9. FMN => FAD. ATP + FMN <=> Diphosphate + FAD (R00161, EC 2.7.7.2). Catalysed by riboflavin kinase / FMN adenylyltransferase: J162_01391.

[Reaction sequence 4]
1. L-Glutamyl-tRNA(Glu) => (S)-4-Amino-5-oxopentanoate. Reaction R04109 (J162_01067), as in step 2 of reaction sequence 1.
2. (S)-4-Amino-5-oxopentanoate => 5-Aminolevulinate. Reaction R02272 (J162_03584, J162_04378), as in step 3 of reaction sequence 1.
3. 5-Aminolevulinate => Porphobilinogen. Reaction R00036 (J162_04172), as in step 4 of reaction sequence 1.
4. Porphobilinogen => Hydroxymethylbilane. Reaction R00084 (J162_00740), as in step 5 of reaction sequence 1.
5. Hydroxymethylbilane => Uroporphyrinogen III. Reaction R03165 (J162_00330), as in step 6 of reaction sequence 1.
6. Uroporphyrinogen III => Precorrin 2. 2 S-Adenosyl-L-methionine + Uroporphyrinogen III <=> 2 S-Adenosyl-L-homocysteine + Precorrin 2 (R03194, EC 2.1.1.107). Catalysed by uroporphyrin-III C-methyltransferase / precorrin-2 dehydrogenase / sirohydrochlorin ferrochelatase: J162_03503; uroporphyrin-III C-methyltransferase: J162_02305; uroporphyrin-III C-methyltransferase: J162_00329.
7. Precorrin 2 => Sirohydrochlorin. Precorrin 2 + NAD+ <=> Sirohydrochlorin + NADH + H+ (R03947, EC 1.3.1.76). Catalysed by uroporphyrin-III C-methyltransferase / precorrin-2 dehydrogenase / sirohydrochlorin ferrochelatase: J162_03503; precorrin-2 dehydrogenase: J162_02307.
8. Sirohydrochlorin => Siroheme. Siroheme + 2 H+ <=> Fe2+ + Sirohydrochlorin (R02864, EC 4.99.1.4). Catalysed by uroporphyrin-III C-methyltransferase / precorrin-2 dehydrogenase / sirohydrochlorin ferrochelatase: J162_03503.

[Reaction sequence 5 (genes listed for only part of it)]
1. GTP => Formamidopyrimidine nucleoside triphosphate. GTP + H2O <=> Formamidopyrimidine nucleoside triphosphate (R00428, EC 3.5.4.16). Catalysed by GTP cyclohydrolase IA: J162_04440; GTP cyclohydrolase IB: J162_01924.
2. Formamidopyrimidine nucleoside triphosphate => 2,5-Diaminopyrimidine nucleoside triphosphate. Formamidopyrimidine nucleoside triphosphate + H2O <=> 2,5-Diaminopyrimidine nucleoside triphosphate + Formate (R05046, EC 3.5.4.16). Catalysed by GTP cyclohydrolase IA: J162_04440; GTP cyclohydrolase IB: J162_01924.
3. 2,5-Diaminopyrimidine nucleoside triphosphate <=> 2,5-Diamino-6-(5'-triphosphoryl-3',4'-trihydroxy-2'-oxopentyl)-amino-4-oxopyrimidine (R05048, EC 3.5.4.16). Catalysed by GTP cyclohydrolase IA: J162_04440; GTP cyclohydrolase IB: J162_01924.
4. 2,5-Diamino-6-(5'-triphosphoryl-3',4'-trihydroxy-2'-oxopentyl)-amino-4-oxopyrimidine => 7,8-Dihydroneopterin 3'-triphosphate. 7,8-Dihydroneopterin 3'-triphosphate + H2O <=> 2,5-Diamino-6-(5'-triphosphoryl-3',4'-trihydroxy-2'-oxopentyl)-amino-4-oxopyrimidine (R04639, EC 3.5.4.16). Catalysed by GTP cyclohydrolase IA: J162_04440; GTP cyclohydrolase IB: J162_01924.
5. 7,8-Dihydroneopterin 3'-triphosphate => Dihydroneopterin phosphate. Reaction R04638. No gene is listed for this step.
6. Dihydroneopterin phosphate => 7,8-Dihydroneopterin. Reaction R04621. No gene is listed for this step.
  Alternative to steps 5-6: 7,8-Dihydroneopterin 3'-triphosphate => 7,8-Dihydroneopterin. 7,8-Dihydroneopterin 3'-triphosphate + 3 H2O <=> 7,8-Dihydroneopterin + 3 Orthophosphate (R04620, EC 3.1.3.1). Catalysed by alkaline phosphatase: J162_02927; alkaline phosphatase D: J162_04299, J162_04301.
7. 7,8-Dihydroneopterin => 6-(Hydroxymethyl)-7,8-dihydropterin. 7,8-Dihydroneopterin <=> Glycolaldehyde + 6-(Hydroxymethyl)-7,8-dihydropterin (R03504, EC 4.1.2.25). Catalysed by 7,8-dihydroneopterin aldolase/epimerase/oxygenase: J162_04026.
8. 6-(Hydroxymethyl)-7,8-dihydropterin => 6-Hydroxymethyl-7,8-dihydropterin diphosphate. ATP + 6-(Hydroxymethyl)-7,8-dihydropterin <=> AMP + 6-Hydroxymethyl-7,8-dihydropterin diphosphate (R03503, EC 2.7.6.3). Catalysed by 2-amino-4-hydroxy-6-hydroxymethyldihydropteridine diphosphokinase: J162_00803, J162_01929.
9. From the product of step 7: 6-(Hydroxymethyl)-7,8-dihydropterin => Dihydropteroate. 6-(Hydroxymethyl)-7,8-dihydropterin + 4-Aminobenzoate <=> Dihydropteroate + H2O (R03066, EC 2.5.1.15). Catalysed by dihydropteroate synthase: J162_01876.
10. From the product of step 8: 6-Hydroxymethyl-7,8-dihydropterin diphosphate => Dihydropteroate. 6-Hydroxymethyl-7,8-dihydropterin diphosphate + 4-Aminobenzoate <=> Diphosphate + Dihydropteroate (R03067, EC 2.5.1.15). Catalysed by dihydropteroate synthase: J162_01876.
11. Dihydropteroate => Dihydrofolate. ATP + Dihydropteroate + L-Glutamate <=> ADP + Orthophosphate + Dihydrofolate (R02237, EC 6.3.2.12, 6.3.2.17). Catalysed by dihydrofolate synthase / folylpolyglutamate synthase: J162_01150.
12. Dihydrofolate <=> Tetrahydrofolate. Tetrahydrofolate + NAD+ <=> Dihydrofolate + NADH + H+ (R00936, EC 1.5.1.3). Catalysed by dihydrofolate reductase: J162_00967. Alternatively: Tetrahydrofolate + NADP+ <=> Dihydrofolate + NADPH + H+ (R00939, EC 1.5.1.3). Catalysed by dihydrofolate reductase: J162_00967.

[Reaction sequence 6]
1. UMP <=> UDP. ATP + UMP <=> ADP + UDP (R00158, EC 2.7.4.22). Catalysed by uridylate kinase: J162_01561.
2. UDP <=> UTP. ATP + UDP <=> ADP + UTP (R00156, EC 2.7.4.6). Catalysed by nucleoside-diphosphate kinase: J162_02164.
3. UTP => CTP. ATP + UTP + Ammonia <=> ADP + Orthophosphate + CTP (R00571, EC 6.3.4.2). Catalysed by CTP synthase: J162_01858. Alternatively: ATP + UTP + L-Glutamine + H2O <=> ADP + Orthophosphate + CTP + L-Glutamate (R00573, EC 6.3.4.2). Catalysed by CTP synthase: J162_01858.
4. CTP <=> CDP. ATP + CDP <=> ADP + CTP (R00570, EC 2.7.4.6). Catalysed by nucleoside-diphosphate kinase: J162_02164.

[Reaction sequence 7]
1. L-Valine <=> 3-Methyl-2-oxobutanoic acid. L-Valine + 2-Oxoglutarate <=> 3-Methyl-2-oxobutanoic acid + L-Glutamate (R01214, EC 2.6.1.42). Catalysed by branched-chain amino acid aminotransferase: J162_01049.
2. 3-Methyl-2-oxobutanoic acid => 2-Dehydropantoate. 5,10-Methylenetetrahydrofolate + 3-Methyl-2-oxobutanoic acid + H2O <=> Tetrahydrofolate + 2-Dehydropantoate (R01226, EC 2.1.2.11). Catalysed by 3-methyl-2-oxobutanoate hydroxymethyltransferase: J162_01930.
3. 2-Dehydropantoate => (R)-Pantoate. (R)-Pantoate + NADP+ <=> 2-Dehydropantoate + NADPH + H+ (R02472, EC 1.1.1.169). Catalysed by 2-dehydropantoate 2-reductase: J162_04200.
4. New starting compound: L-Aspartate => beta-Alanine. L-Aspartate <=> beta-Alanine + CO2 (R00489, EC 4.1.1.11). Catalysed by aspartate 1-decarboxylase: J162_01932.
5. (R)-Pantoate + beta-Alanine => Pantothenate. ATP + (R)-Pantoate + beta-Alanine <=> AMP + Diphosphate + Pantothenate (R02473, EC 6.3.2.1). Catalysed by pantoate--beta-alanine ligase: J162_01931.

[Reaction sequence 8]
1. Pantothenate => D-4'-Phosphopantothenate. ATP + Pantothenate <=> ADP + D-4'-Phosphopantothenate (R03018, EC 2.7.1.33). Catalysed by type III pantothenate kinase: J162_04150.
2. D-4'-Phosphopantothenate => (R)-4'-Phosphopantothenoyl-L-cysteine. CTP + D-4'-Phosphopantothenate + L-Cysteine <=> CMP + Diphosphate + (R)-4'-Phosphopantothenoyl-L-cysteine (R04231, EC 6.3.2.5). Catalysed by phosphopantothenoylcysteine decarboxylase / phosphopantothenate---cysteine ligase: J162_04070.
3. (R)-4'-Phosphopantothenoyl-L-cysteine => Pantetheine 4'-phosphate. (R)-4'-Phosphopantothenoyl-L-cysteine <=> Pantetheine 4'-phosphate + CO2 (R03269, EC 4.1.1.36). Catalysed by phosphopantothenoylcysteine decarboxylase / phosphopantothenate---cysteine ligase: J162_04070.
4. Pantetheine 4'-phosphate => Dephospho-CoA. ATP + Pantetheine 4'-phosphate <=> Diphosphate + Dephospho-CoA (R03035, EC 2.7.7.3). Catalysed by pantetheine-phosphate adenylyltransferase: J162_02693.
5. Dephospho-CoA => CoA. ATP + Dephospho-CoA <=> ADP + CoA (R00130, EC 2.7.1.24). Catalysed by dephospho-CoA kinase: J162_03411.

[Reaction sequence 9]
1. Pimeloyl-[acyl-carrier protein] => 8-Amino-7-oxononanoate. Pimeloyl-[acyl-carrier protein] + L-Alanine <=> 8-Amino-7-oxononanoate + Acyl-carrier protein + CO2 (R10124, EC 2.3.1.47). Catalysed by 8-amino-7-oxononanoate synthase: J162_00505.
2. New starting compound: Pimeloyl-CoA => 8-Amino-7-oxononanoate. Pimeloyl-CoA + L-Alanine <=> 8-Amino-7-oxononanoate + CoA + CO2 (R03210, EC 2.3.1.47). Catalysed by 8-amino-7-oxononanoate synthase: J162_00505.
3. 8-Amino-7-oxononanoate => 7,8-Diaminononanoate. S-Adenosyl-L-methionine + 8-Amino-7-oxononanoate <=> S-Adenosyl-4-methylthio-2-oxobutanoate + 7,8-Diaminononanoate (R03231, EC 2.6.1.62). Catalysed by adenosylmethionine---8-amino-7-oxononanoate aminotransferase: J162_03233.
4. 7,8-Diaminononanoate => Dethiobiotin. ATP + 7,8-Diaminononanoate + CO2 <=> ADP + Orthophosphate + Dethiobiotin (R03182, EC 6.3.3.3). Catalysed by dethiobiotin synthetase: J162_03779.
5. Dethiobiotin => Biotin. Dethiobiotin + Sulfur donor + 2 S-Adenosyl-L-methionine + 2 e- + 2 H+ <=> Biotin + 2 L-Methionine + 2 5'-Deoxyadenosine (R01078, EC 2.8.1.6). Catalysed by biotin synthase: J162_00506.

[Reaction sequence 10]
1. GTP => (8S)-3',8-Cyclo-7,8-dihydroguanosine 5'-triphosphate. GTP + S-Adenosyl-L-methionine + Reduced acceptor <=> (8S)-3',8-Cyclo-7,8-dihydroguanosine 5'-triphosphate + 5'-Deoxyadenosine + L-Methionine + Acceptor (R09394, EC 4.1.99.22). Catalysed by GTP 3',8-cyclase: J162_01227.
2. (8S)-3',8-Cyclo-7,8-dihydroguanosine 5'-triphosphate => Precursor Z. (8S)-3',8-Cyclo-7,8-dihydroguanosine 5'-triphosphate + H2O <=> Precursor Z + Diphosphate (R11372, EC 4.6.1.17). Catalysed by cyclic pyranopterin monophosphate synthase: J162_01228.
3. Precursor Z => Molybdopterin. Precursor Z + 2 Thiocarboxy-[sulfur-carrier protein] <=> Molybdopterin + 2 Sulfur-carrier protein (R09395, EC 2.8.1.12). Catalysed by molybdopterin synthase catalytic subunit: J162_01230.
4. Molybdopterin => Adenylated molybdopterin. ATP + Molybdopterin <=> Diphosphate + Adenylated molybdopterin (R09726, EC 2.7.7.75). Catalysed by molybdopterin adenylyltransferase: J162_01064.
5. Adenylated molybdopterin => Molybdoenzyme molybdenum cofactor. Adenylated molybdopterin + Molybdate <=> Molybdoenzyme molybdenum cofactor + AMP + H2O (R09735, EC 2.10.1.1). Catalysed by molybdopterin molybdotransferase: J162_02171, J162_02181.

[Reaction sequence 11]
1. IMP => N6-(1,2-Dicarboxyethyl)-AMP. GTP + IMP + L-Aspartate <=> GDP + Orthophosphate + N6-(1,2-Dicarboxyethyl)-AMP (R01135, EC 6.3.4.4). Catalysed by adenylosuccinate synthase: J162_01289.
2. N6-(1,2-Dicarboxyethyl)-AMP => AMP. N6-(1,2-Dicarboxyethyl)-AMP <=> Fumarate + AMP (R01083, EC 4.3.2.2). Catalysed by adenylosuccinate lyase: J162_01687.
3. AMP => ADP. ATP + AMP <=> 2 ADP (R00127, EC 2.7.4.3). Catalysed by adenylate kinase: J162_03601.
4. ADP => ATP. ATP + NDP <=> ADP + Nucleoside triphosphate (R00331, EC 2.7.4.6). Catalysed by nucleoside-diphosphate kinase: J162_02164.

[Reaction sequence 12]
1. Octanoyl-[acp] => [Lipoyl-carrier protein E2]-N6-octanoyl-L-lysine. Octanoyl-[acp] + Lipoyl-carrier protein E2 <=> [Lipoyl-carrier protein E2]-N6-octanoyl-L-lysine + Acyl-carrier protein (R12427, EC 2.3.1.181). Catalysed by lipoyl(octanoyl) transferase: J162_00784.
2. [Lipoyl-carrier protein E2]-N6-octanoyl-L-lysine => Enzyme N6-(dihydrolipoyl)lysine. [Lipoyl-carrier protein E2]-N6-octanoyl-L-lysine + [Fe-S] cluster scaffold protein carrying a [4Fe-4S]2+ cluster + 2 S-Adenosyl-L-methionine + 2 Reduced [2Fe-2S] ferredoxin + 8 H+ <=> Enzyme N6-(dihydrolipoyl)lysine + [Fe-S] cluster scaffold protein + 2 Hydrogen sulfide + 4 Fe2+ + 2 L-Methionine + 2 5'-Deoxyadenosine + 2 Oxidized [2Fe-2S] ferredoxin (R12423, EC 2.8.1.8). Catalysed by lipoyl synthase: J162_00785.
3. From the substrate of step 1: Octanoyl-[acp] => [Glycine cleavage system H]-N6-octanoyl-L-lysine. Octanoyl-[acp] + Glycine cleavage system H <=> [Glycine cleavage system H]-N6-octanoyl-L-lysine + Acyl-carrier protein (R12428, EC 2.3.1.181). Catalysed by lipoyl(octanoyl) transferase: J162_00784.
4. [Glycine cleavage system H]-N6-octanoyl-L-lysine => Dihydrolipoylprotein. [Glycine cleavage system H]-N6-octanoyl-L-lysine + [Fe-S] cluster scaffold protein carrying a [4Fe-4S]2+ cluster + 2 S-Adenosyl-L-methionine + 2 Reduced [2Fe-2S] ferredoxin + 8 H+ <=> Dihydrolipoylprotein + [Fe-S] cluster scaffold protein + 2 Hydrogen sulfide + 4 Fe2+ + 2 L-Methionine + 2 5'-Deoxyadenosine + 2 Oxidized [2Fe-2S] ferredoxin (R12424, EC 2.8.1.8). Catalysed by lipoyl synthase: J162_00785.

[Reaction sequence 13]
1. L-Glutamate => gamma-L-Glutamyl-L-cysteine. ATP + L-Glutamate + L-Cysteine <=> ADP + Orthophosphate + gamma-L-Glutamyl-L-cysteine (R00894, EC 6.3.2.2). Catalysed by glutamate---cysteine ligase: J162_00847.
2. gamma-L-Glutamyl-L-cysteine => Glutathione. ATP + gamma-L-Glutamyl-L-cysteine + Glycine <=> ADP + Orthophosphate + Glutathione (R00497, EC 6.3.2.3). Catalysed by glutathione synthase: J162_03265.

[Reaction sequence 14]
1. Malonyl-[acyl-carrier protein] => Malonyl-[acp] methyl ester. S-Adenosyl-L-methionine + Malonyl-[acyl-carrier protein] <=> S-Adenosyl-L-homocysteine + Malonyl-[acp] methyl ester (R09543, EC 2.1.1.197). Catalysed by malonyl-CoA O-methyltransferase: J162_00501, J162_01840.

Name of this pathway: Biosynthesis of cofactors - Xanthomonas citri pv. citri MN10
KEGG pathway xcw01240
Class: Pathway map
